A KEGG organism pathway
Organism: Selenomonas sp. TAMA-11512 (Prokaryotes > Bacteria > other Bacillota > Selenomonas)
Derived from the reference map by orthology, which does not show that the pathway is active here.
Only part of this genome's gene assignments is listed here.

Genes:
pnp (TAMA11512_10250): (GenBank) polyribonucleotide nucleotidyltransferase [K00962; EC 2.7.7.8]
ruvC (TAMA11512_11960): (GenBank) crossover junction endodeoxyribonuclease RuvC [K01159; EC 3.1.21.10]
dnaB (TAMA11512_20100): (GenBank) replicative DNA helicase [K02314; EC 5.6.2.3]
dnaG (TAMA11512_05930): (GenBank) DNA primase [K02316; EC 2.7.7.101]
polA (TAMA11512_14700): (GenBank) DNA polymerase I [K02335; EC 2.7.7.7]
TAMA11512_14130: DNA polymerase III subunit alpha [K02337; EC 2.7.7.7]
dnaN (TAMA11512_00030): (GenBank) DNA polymerase III subunit beta [K02338; EC 2.7.7.7]
holA (TAMA11512_19450): (GenBank) DNA polymerase III subunit delta [K02340; EC 2.7.7.7]
holB (TAMA11512_05810): (GenBank) DNA polymerase III subunit delta' [K02341; EC 2.7.7.7]
dnaX (TAMA11512_07750): (GenBank) DNA polymerase III subunit gamma\/tau [K02343; EC 2.7.7.7]
ssb_1 (TAMA11512_02740): single-strand DNA-binding protein [K03111]
ssb_2 (TAMA11512_09070): single-strand DNA-binding protein [K03111]
ssb_3 (TAMA11512_21530): single-strand DNA-binding protein [K03111]
TAMA11512_17340: DNA topoisomerase III [K03169; EC 5.6.2.1]
TAMA11512_07120: exonuclease SbcCD subunit D [K03547]
ruvB (TAMA11512_11980): (GenBank) Holliday junction branch migration DNA helicase RuvB [K03551; EC 5.6.2.4]
recA (TAMA11512_04030): recombination protein RecA [K03553]
TAMA11512_22430: ATP-dependent RecD-like DNA helicase [K03581; EC 3.1.11.5]
recO (TAMA11512_14750): DNA repair protein RecO (recombination protein O) [K03584]
recF (TAMA11512_00040): DNA replication and repair protein RecF [K03629]
recN (TAMA11512_12710): DNA repair protein RecN (Recombination protein N) [K03631]
TAMA11512_03120: hypothetical protein [K03655; EC 5.6.2.4]
recG (TAMA11512_08780): (GenBank) ATP-dependent DNA helicase RecG [K03655; EC 5.6.2.4]
TAMA11512_16550: hypothetical protein [K03655; EC 5.6.2.4]
pcrA (TAMA11512_12510): (GenBank) DNA helicase PcrA [K03657; EC 5.6.2.4]
TAMA11512_14670: PolC-type DNA polymerase III [K03763; EC 2.7.7.7]
priA (TAMA11512_15840): (GenBank) primosomal protein N' [K04066; EC 5.6.2.4]
addA (TAMA11512_14450): (GenBank) helicase-exonuclease AddAB subunit AddA [K16898; EC 5.6.2.4, 3.1.-.-]
addB (TAMA11512_14460): (GenBank) helicase-exonuclease AddAB subunit AddB [K16899; EC 5.6.2.4, 3.1.-.-]

This pathway is Homologous recombination - Selenomonas sp. TAMA-11512.
KEGG pathway selm03440
Class: Genetic Information Processing > Replication and repair

Homologous recombination (HR) is essential for the accurate repair of DNA double-strand breaks (DSBs), potentially lethal lesions. HR takes place in the late S-G2 phase of the cell cycle and involves the generation of a single-stranded region of DNA, followed by strand invasion, formation of a Holliday junction, DNA synthesis using the intact strand as a template, branch migration and resolution. It is investigated that RecA/Rad51 family proteins play a central role. The breast cancer susceptibility protein Brca2 and the RecQ helicase BLM (Bloom syndrome mutated) are tumor suppressors that maintain genome integrity, at least in part, through HR.
